One subsystem of MD2 (SystemsBioinformatics/pub-data), a genome-scale metabolic model of Pseudomonas putida KT2440: 4 reactions and 6 genes.

reaction | equation | compartment | EC | gene rule | PMID
Aldose reductase (methylglyoxal) | H+ + Methylglyoxal + Nicotinamide adenine dinucleotide phosphate - reduced → Acetol cytosol + Nicotinamide adenine dinucleotide phosphate | cytosol | 1.1.1.- | PP_3174 or PP_2368 or PP_3120 | -
Glyoxalase III | H2O + Methylglyoxal → H+ + D-Lactate | cytosol | 4.2.1.130 | PP_2491 | -
Hydroxyacylglutathione hydrolase | H2O + (R)-S-Lactoylglutathione → Reduced glutathione + H+ + D-Lactate | cytosol | 3.1.2.6 | PP_4144 | -
Lactoylglutathione lyase | Reduced glutathione + Methylglyoxal → (R)-S-Lactoylglutathione | cytosol | 4.4.1.5 | PP_3766 | -

Subsystem: Methylglyoxal Metabolism